adenosine nucleotides degradation II in Stanieria cyanosphaera
Subsystem of Stanieria-Cyanosphaera (paromita98/RECONSTRUCTION-OF-GENOME-SCALE-METABOLIC-MODEL), a genome-scale metabolic model of Stanieria cyanosphaera. It holds 28 reactions and 1 gene.

reaction | equation | compartment | EC | gene rule | PMID
rxn00132_c0: Adenosine 5'-monophosphate phosphohydrolase | H2O + AMP -> Phosphate + Adenosine | cytosol | 3.1.3.5 | NC_019748_1_436623_435844 | -
rxn01137_c0: Adenosine aminohydrolase | H2O + H+ + Adenosine -> NH3 + Inosine | cytosol | 3.5.4.4 | - | -
rxn01358_c0: inosine:phosphate alpha-D-ribosyltransferase | Phosphate + Inosine <-> Ribose 1-phosphate + HYXN | cytosol | 2.4.2.1 | - | -
rxn01985_c0: Deoxyinosine:orthophosphate ribosyltransferase | Phosphate + Deoxyinosine <-> HYXN + deoxyribose-1-phosphate | cytosol | 2.4.2.1 | - | -
rxn01446_c0: Deoxyguanosine:orthophosphate ribosyltransferase | Phosphate + Deoxyguanosine <-> Guanine + deoxyribose-1-phosphate | cytosol | 2.4.2.1 | - | -
rxn01548_c0: guanosine:phosphate alpha-D-ribosyltransferase | Phosphate + Guanosine <-> Ribose 1-phosphate + Guanine | cytosol | 2.4.2.1 | - | -
rxn01138_c0: Adenosine:phosphate alpha-D-ribosyltransferase | Phosphate + Adenosine <-> Adenine + Ribose 1-phosphate | cytosol | 2.4.2.1 | - | -
rxn01859_c0: Deoxyadenosine:orthophosphate ribosyltransferase | Phosphate + Deoxyadenosine <-> Adenine + deoxyribose-1-phosphate | cytosol | 2.4.2.1 | - | -
rxn01799_c0: deoxyuridine:orthophosphate 2-deoxy-D-ribosyltransferase | Phosphate + Deoxyuridine <-> Uracil + deoxyribose-1-phosphate | cytosol | 2.4.2.1 | - | -
rxn01684_c0: purine-nucleoside:phosphate ribosyltransferase | Phosphate + Nebularine <-> Ribose 1-phosphate + Purine | cytosol | 2.4.2.1 | - | -
rxn00363_c0: Cytidine-5'-monophosphate phosphohydrolase | H2O + CMP -> Phosphate + Cytidine | cytosol | 3.1.3.5 | NC_019748_1_436623_435844 | -
rxn00708_c0: Uridine 5'-monophosphate phosphohydrolase | H2O + UMP -> Phosphate + Uridine | cytosol | 3.1.3.5 | NC_019748_1_436623_435844 | -
rxn00831_c0: Inosine 5'-monophosphate phosphohydrolase | H2O + IMP -> Phosphate + Inosine | cytosol | 3.1.3.5 | NC_019748_1_436623_435844 | -
rxn00913_c0: Guanosine 5'-monophosphate phosphohydrolase | H2O + GMP -> Phosphate + Guanosine | cytosol | 3.1.3.5 | NC_019748_1_436623_435844 | -
rxn01145_c0: Thymidylate 5'-phosphohydrolase | H2O + dTMP -> Phosphate + Thymidine | cytosol | 3.1.3.5 | NC_019748_1_436623_435844 | -
rxn01218_c0: 2'-Deoxycytidine 5'-monophosphate phosphohydrolase | H2O + dCMP -> Phosphate + Deoxycytidine | cytosol | 3.1.3.5 | NC_019748_1_436623_435844 | -
rxn01445_c0: 2'-Deoxyguanosine 5'-monophosphate phosphohydrolase | H2O + dGMP -> Phosphate + Deoxyguanosine | cytosol | 3.1.3.5 | NC_019748_1_436623_435844 | -
rxn01507_c0: 2'-Deoxyadenosine 5'-monophosphate phosphohydrolase | H2O + dAMP -> Phosphate + Deoxyadenosine | cytosol | 3.1.3.5 | NC_019748_1_436623_435844 | -
rxn01858_c0: Deoxyadenosine aminohydrolase | H2O + H+ + Deoxyadenosine -> NH3 + Deoxyinosine | cytosol | 3.5.4.4 | - | -
rxn01521_c0: 2'-Deoxyuridine 5'-monophosphate phosphohydrolase | H2O + dUMP -> Phosphate + Deoxyuridine | cytosol | 3.1.3.5 | NC_019748_1_436623_435844 | -
rxn01670_c0: Nicotinamide ribonucleotide phosphohydrolase | H2O + Nicotinamide ribonucleotide -> Phosphate + N-Ribosylnicotinamide | cytosol | 3.1.3.5 | NC_019748_1_436623_435844 | -
rxn01646_c0: N-Ribosylnicotinamide:orthophosphate ribosyltransferase | Phosphate + N-Ribosylnicotinamide -> H+ + Ribose 1-phosphate + Nicotinamide | cytosol | 2.4.2.1 | - | -
rxn01961_c0: Xanthosine 5'-phosphate phosphohydrolase | H2O + XMP -> Phosphate + Xanthosine | cytosol | 3.1.3.5 | NC_019748_1_436623_435844 | -
rxn01649_c0: Xanthosine:orthophosphate ribosyltransferase | Phosphate + Xanthosine -> Ribose 1-phosphate + XAN | cytosol | 2.4.2.1 | - | -
rxn02400_c0: Nicotinate D-ribonucleotide phosphohydrolase | H2O + Nicotinate ribonucleotide -> Phosphate + Nicotinate D-ribonucleoside | cytosol | 3.1.3.5 | NC_019748_1_436623_435844 | -
rxn01647_c0: Nicotinate D-ribonucleoside:orthophosphate ribosyltransferase | Phosphate + Nicotinate D-ribonucleoside -> H+ + Ribose 1-phosphate + Niacin | cytosol | 2.4.2.1 | - | -
rxn05050_c0: 5'-ribonucleotide phosphohydrolase | H2O + 5'-Ribonucleotide -> Phosphate + H+ + Ribonucleoside | cytosol | 3.1.3.5 | NC_019748_1_436623_435844 | -
rxn09010_c0: 5'-nucleotidase (dIMP) | H2O + dIMP -> Phosphate + Deoxyinosine | cytosol | 3.1.3.5 | NC_019748_1_436623_435844 | -